Generic genome-scale metabolic model of Homo sapiens (QuantitativeBiology/ai-hackathon-humangem): Lysine metabolism
Organism: Homo sapiens
42 reactions and 50 genes.

1. Glycine Hydroxymethyltransferase, Mitochondrial (MAR01371), EC 2.1.2.1
   3-hydroxy-N6,N6,N6-trimethyl-L-lysine + H+ -> 4-trimethylammoniobutanal + glycine  (mitochondria)
   Genes: SHMT2
   Evidence: PMID 627563

2. L-2-aminoadipate:2-oxoglutarate aminotransferase (MAR04596), EC 2.6.1.39
   2-oxoadipate + glutamate <-> AKG + L-2-aminoadipate  (cytosol)
   Genes: AADAT
   Evidence: PMID 8087205

3. trimethyllysine hydroxylase, epsilon (AKG) (MAR06979), EC 1.14.11.8
   AKG + N6,N6,N6-trimethyl-L-lysine + O2 -> 3-hydroxy-N6,N6,N6-trimethyl-L-lysine + CO2 + succinate  (cytosol)
   Genes: TMLHE

4. serine hydroxymethyltransferase (3-hydroxy-N6,N6,N6-trimethyl-L-lysine) (MAR06980), EC 2.1.2.1
   3-hydroxy-N6,N6,N6-trimethyl-L-lysine + H+ -> 4-trimethylammoniobutanal + glycine  (cytosol)
   Genes: SHMT1

5. 4-Trimethylammoniobutanal:NAD+ 1-oxidoreductase (MAR06981), EC 1.2.1.47
   4-trimethylammoniobutanal + H2O + NAD+ -> gamma-butyrobetaine + 2 H+ + NADH  (cytosol)
   Genes: ALDH9A1

6. gamma-butyrobetaine hydroxylase (AKG) (MAR06982), EC 1.14.11.1
   AKG + gamma-butyrobetaine + O2 -> CO2 + L-carnitine + succinate  (cytosol)
   Genes: BBOX1

7. [procollagen]-L-lysine,2-oxoglutarate:oxygen oxidoreductase (5-hydroxylating) (MAR06983), EC 1.14.11.4
   [protein]-L-lysine + AKG + O2 -> CO2 + procollagen-5-hydroxy-L-lysine + succinate  (cytosol)
   Genes: PLOD1 or PLOD3 or PLOD2

8. UDP-alpha-D-galactose:procollagen-5-hydroxy-L-lysine D-galactosyltransferase (MAR06984), EC 2.4.1.50
   procollagen-5-hydroxy-L-lysine + UDP-galactose -> 5-(D-galactosyloxy)-L-lysine-procollagen + H+ + UDP  (cytosol)
   Genes: PLOD3 or COLGALT1 or COLGALT2

9. UDPglucose:5-(D-galactosyloxy)-L-lysine-procollagen D-glucosyltransferase (MAR06985), EC 2.4.1.66
   5-(D-galactosyloxy)-L-lysine-procollagen + UDP-glucose -> 1,2-D-glucosyl-5-D-(galactosyloxy)-L-lysine-procollagen + H+ + UDP  (cytosol)
   Genes: PLOD3

10. (S)-2-amino-6-oxohexanoate hydro-lyase (spontaneous) (MAR04740), EC 1.14.17.1
   1-piperideine-6-carboxylate + H+ + H2O <-> 2-aminoadipate 6-semialdehyde  (cytosol)
   Evidence: PMID 3443096, 3443096, 7759508, 7759508, 9763470, 3443096, 7759508, 3443096, 9763470, 7759508, 3443096, 9763470, 7759508, 9763470, 3443096, 9763470, 7759508, 3443096, 3443096, 9763470, 7759508, 9763470, 7759508, 3443096, 9763470, 7759508, 3443096, 9763470, 7759508, 9763470

11. L-2-aminoadipate-6-semialdehyde:NAD+ 6-oxidoreductase (MAR04737), EC 1.2.1.31
   2-aminoadipate 6-semialdehyde + H2O + NAD+ -> 2 H+ + L-2-aminoadipate + NADH  (cytosol)
   Genes: ALDH7A1
   Evidence: PMID 2160277

12. L-lysine:oxygen 2-oxidoreductase (deaminating) (MAR08017)
   FAD + H2O + lysine -> 6-amino-2-oxohexanoate + FADH2 + H+ + NH3  (peroxisome)

13. 6-amino-2-oxohexanoate to delta1-piperideine-2-carboxylate conversion (MAR08018)
   6-amino-2-oxohexanoate -> delta1-piperideine-2-carboxylate + H2O  (peroxisome)

14. L-pipecolate:NAD+ 2-oxidoreductase (MAR08019)
   delta1-piperideine-2-carboxylate + H+ + NADH -> L-pipecolate + NAD+  (peroxisome)

15. L-Pipecolate:oxygen 1,6-oxidoreductase (MAR08021), EC 1.5.3.1, 1.5.3.7
   FAD + L-pipecolate -> 1-piperideine-6-carboxylate + FADH2 + H+  (peroxisome)
   Genes: PIPOX

16. [histone H3]-lysine(4) N-trimethyltransferase ([protein]-L-lysine) (MAR08025), EC 2.1.1.354
   [protein]-L-lysine + SAM -> H+ + histone-N6-methyl-L-lysine + SAH  (nucleus)
   Genes: (KMT2C and KMT2B) or (KMT2C and KMT2D) or SETD1A or SUV39H1 or DOT1L or EZH2 or EZH1 or NSD2 or KMT5B or ASH1L or KMT2A or KMT5C or SETDB2 or SETD1B or SETDB1 or SETD7 or NSD3 or SUV39H2 or NSD1 or SETMAR or EHMT1 or SETD2 or KMT5A or EHMT2

17. S-Adenosyl-L-methionine:histone-L-lysine N6-methyltransferase (MAR04241), EC 2.1.1.354
   H+ + histone-N6-methyl-L-lysine + SAH <-> histone-L-lysine + SAM  (nucleus)
   Genes: (KMT2C and KMT2B) or (KMT2C and KMT2D) or SETD1A or SUV39H1 or DOT1L or EZH2 or EZH1 or NSD2 or KMT5B or ASH1L or KMT2A or KMT5C or SETDB2 or SETD1B or SETDB1 or SETD7 or NSD3 or SUV39H2 or NSD1 or SETMAR or EHMT1 or SETD2 or KMT5A or SMYD3 or EHMT2

18. [histone H3]-lysine(4) N-trimethyltransferase (histone-N6-methyl-L-lysine) (MAR08026), EC 2.1.1.354
   histone-N6-methyl-L-lysine + SAM -> [protein]-N6,N6-dimethyl-L-lysine + H+ + SAH  (nucleus)
   Genes: (KMT2C and KMT2B) or (KMT2C and KMT2D) or SETD1A or SUV39H1 or DOT1L or EZH2 or EZH1 or NSD2 or KMT5B or ASH1L or KMT2A or KMT5C or SETDB2 or SETD1B or SETDB1 or SETD7 or NSD3 or SUV39H2 or NSD1 or SETMAR or EHMT1 or SETD2 or KMT5A or EHMT2

19. S-adenosyl-L-methionine:cytochrome-c-L-lysine N6-methyltransferase (MAR08027), EC 2.1.1.354
   [protein]-N6,N6-dimethyl-L-lysine + SAM -> [protein]-N6,N6,N6-trimethyl-L-lysine + H+ + SAH  (nucleus)
   Genes: (KMT2C and KMT2B) or (KMT2C and KMT2D) or SETD1A or SUV39H1 or DOT1L or EZH2 or EZH1 or NSD2 or KMT5B or ASH1L or KMT2A or KMT5C or SETDB2 or SETD1B or SETDB1 or SETD7 or NSD3 or SUV39H2 or NSD1 or SETMAR or EHMT1 or SETD2 or KMT5A or EHMT2

20. signal peptidase I ([protein]-N6,N6,N6-trimethyl-L-lysine) (MAR08029), EC 3.4.21.89, 3.4.-.-
   [protein]-N6,N6,N6-trimethyl-L-lysine + H2O -> [protein] + H+ + N6,N6,N6-trimethyl-L-lysine  (endoplasmic reticulum)
   Genes: SPCS1 and SPCS2 and SPCS3 and SEC11A and SEC11C

21. Hydroxylation of 2-Oxoadipate (MAR09935), EC 1.1.1.172
   2-oxoadipate + H+ + NADH <-> NAD+ + 2-hydroxyadipic acid  (cytosol)
   Evidence: PMID 21962087

22. Hydrolysis of Acetyl-Lysine (MAR09952), EC 3.5.1.17
   H2O + Acetyl-L-Lysine <-> acetate + lysine  (cytosol)
   Evidence: PMID 21962087

23. [protein] to [protein]-L-lysine conversion (MAR06974)
   [protein] + lysine -> [protein]-L-lysine + H2O  (cytosol)

24. [histone H3]-lysine(4) N-trimethyltransferase ([protein]-L-lysine) (MAR06975), EC 2.1.1.354
   [protein]-L-lysine + SAM -> [protein]-N6-methyl-L-lysine + H+ + SAH  (cytosol)
   Genes: (KMT2C and KMT2B) or (KMT2C and KMT2D) or SETD1A or SUV39H1 or DOT1L or NSD2 or KMT5B or ASH1L or KMT2A or KMT5C or SETDB2 or SETD1B or SETDB1 or SETD7 or NSD3 or SUV39H2 or NSD1 or SETMAR or EHMT1 or SETD2 or KMT5A or SMYD3 or EHMT2

25. S-adenosyl-L-methionine:cytochrome-c-L-lysine N6-methyltransferase (MAR06976), EC 2.1.1.354
   [protein]-N6-methyl-L-lysine + SAM -> [protein]-N6,N6-dimethyl-L-lysine + H+ + SAH  (cytosol)
   Genes: (KMT2C and KMT2B) or (KMT2C and KMT2D) or SETD1A or SUV39H1 or DOT1L or NSD2 or KMT5B or ASH1L or KMT2A or KMT5C or SETDB2 or SETD1B or SETDB1 or SETD7 or NSD3 or SUV39H2 or NSD1 or SETMAR or EHMT1 or SETD2 or KMT5A or SMYD3 or EHMT2

26. S-adenosyl-L-methionine:cytochrome-c-L-lysine N6-methyltransferase (MAR06977), EC 2.1.1.354
   [protein]-N6,N6-dimethyl-L-lysine + SAM -> [protein]-N6,N6,N6-trimethyl-L-lysine + H+ + SAH  (cytosol)
   Genes: (KMT2C and KMT2B) or (KMT2C and KMT2D) or SETD1A or SUV39H1 or DOT1L or NSD2 or KMT5B or ASH1L or KMT2A or KMT5C or SETDB2 or SETD1B or SETDB1 or SETD7 or NSD3 or SUV39H2 or NSD1 or SETMAR or EHMT1 or SETD2 or KMT5A or SMYD3 or EHMT2

27. signal peptidase I ([protein]-N6,N6,N6-trimethyl-L-lysine) (MAR06978), EC 3.4.21.89, 3.4.-.-
   [protein]-N6,N6,N6-trimethyl-L-lysine + H2O -> [protein] + H+ + N6,N6,N6-trimethyl-L-lysine  (cytosol)
   Genes: SPCS1 and SPCS2 and SPCS3 and SEC11A and SEC11C

28. Formation of Homocitrulline (MAR09940), EC 2.1.3.8
   carbamoyl-phosphate + lysine <-> H+ + Pi + Homocitrulline  (cytosol)
   Evidence: PMID 21962087

29. Acetylation of Lysine (MAR10358)
   acetyl-CoA + lysine -> CoA + H+ + Acetyl-L-Lysine  (mitochondria)
   Evidence: PMID 21962087

30. N6-(L-1,3-Dicarboxypropyl)-L-lysine:NADP+ oxidoreductase (L-lysine-forming) (MAR04288), EC 1.5.1.8
   AKG + H+ + lysine + NADPH -> H2O + NADP+ + saccharopine  (mitochondria)
   Genes: AASS

31. N6-(L-1,3-Dicarboxypropyl)-L-lysine:NAD+ oxidoreductase (MAR04667), EC 1.5.1.9
   H2O + NAD+ + saccharopine -> 2-aminoadipate 6-semialdehyde + glutamate + H+ + NADH  (mitochondria)
   Genes: AASS or SCCPDH
   Evidence: PMID 235294, 4774398

32. L-2-aminoadipate-6-semialdehyde:NAD+ 6-oxidoreductase (MAR04739), EC 1.2.1.31
   2-aminoadipate 6-semialdehyde + H2O + NAD+ -> 2 H+ + L-2-aminoadipate + NADH  (mitochondria)
   Genes: ALDH7A1

33. L-2-aminoadipate:2-oxoglutarate aminotransferase (MAR04597), EC 2.6.1.39
   2-oxoadipate + glutamate <-> AKG + L-2-aminoadipate  (mitochondria)
   Genes: AADAT
   Evidence: PMID 8087205

34. N6-(L-1,3-Dicarboxypropyl)-L-lysine:NADP+ oxidoreductase (MAR04668), EC 1.5.1.10
   H2O + NADP+ + saccharopine -> 2-aminoadipate 6-semialdehyde + glutamate + H+ + NADPH  (mitochondria)
   Genes: AASS
   Evidence: PMID 2117549

35. oxoglutarate dehydrogenase (succinyl-transferring) (lipoamide) (MAR04599), EC 1.2.4.2
   lipoamide + 2-(4-carboxy-1-hydroxybutyl)thiamine diphosphate -> S-glutaryldihydrolipoamide + thiamin-PP  (mitochondria)
   Genes: (OGDH and DLST) or (DHTKD1 and DLST)
   Evidence: PMID 28757203, 32160276

36. Glutaryl-CoA:dihydrolipoamide S-succinyltransferase (MAR06415), EC 2.3.1.61
   CoA + S-glutaryldihydrolipoamide -> dihydrolipoamide + glutaryl-CoA  (mitochondria)
   Genes: DLST
   Evidence: PMID 9620315, 28757203, 32160276

37. glutaryl-CoA to trans-delta-2-glutaryl-CoA conversion (MAR11513)
   FAD + glutaryl-CoA -> FADH2 + trans-delta-2-glutaryl-CoA  (mitochondria)
   Evidence: PMID 16573641, 18348873, 16111821
   Note: https://www.springer.com/gp/book/9789400957800

38. AU RNA binding methylglutaconyl-CoA hydratase (MAR11514), EC 4.2.1.-
   H2O + trans-delta-2-glutaryl-CoA -> 3-hydroxy-glutaryl-CoA  (mitochondria)
   Genes: AUH
   Evidence: PMID 16573641, 18348873, 16111821
   Note: https://www.springer.com/gp/book/9789400957800

39. Formation of 3-Hydroxy-Glutarate (MAR11515)
   H2O + 3-hydroxy-glutaryl-CoA -> CoA + H+ + 3-Hydroxy-Glutarate  (mitochondria)
   Evidence: PMID 16573641, 18348873, 16111821
   Note: https://www.springer.com/gp/book/9789400957800

40. Formation of glutaconyl-CoA (MAR11520)
   FAD + glutaryl-CoA -> FADH2 + glutaconyl-CoA  (mitochondria)
   Evidence: PMID 16573641, 18348873, 16111821, 15922108
   Note: https://www.springer.com/gp/book/9789400957800

41. Formation of Glutaconic Acid (MAR11521)
   H2O + glutaconyl-CoA -> CoA + H+ + Glutaconate  (mitochondria)
   Evidence: PMID 16573641, 18348873, 16111821, 15922108
   Note: https://www.springer.com/gp/book/9789400957800

42. 2-oxoadipate decarboxylation (MAR20173), EC 1.2.4.-
   2-oxoadipate + H+ + thiamin-PP -> CO2 + 2-(4-carboxy-1-hydroxybutyl)thiamine diphosphate  (mitochondria)
   Genes: OGDH or DHTKD1
   Evidence: PMID 29752936